Nucleotide Metabolism in Filifactor alocis ATCC 35896
Subsystem of Filifactor alocis ATCC 35896 (cgj-tang/MAMBO_MCMC_run), a genome-scale metabolic model of Filifactor alocis ATCC 35896. It holds 3 reactions and 3 genes.
The model file names no subsystems; reactions are grouped by the subsystem or pathway that their identifiers have in BiGG, VMH, KEGG or MetaCyc, so a group may be only a fragment of its pathway.

reaction | equation | compartment | EC | gene rule | PMID
ADK2: adenylate kinase (Inorganic triphosphate) | AMP + triphosphate(5-) ⇌ ADP + Diphosphate | cytosol | 2.7.4.3 | g.26890.CDS.1207 [g34] | -
AIRC4: Phosphoribosylaminoimidazole carboxylase | 5-amino-1-(5-phospho-D-ribosyl)imidazole + ATP + Bicarbonate → 5-amino-1-(5-phospho-D-ribosyl)imidazole-4-carboxylate + ADP + H+ + phosphate | cytosol | 4.1.1.21 | 546269.3.peg.70 [g44] | -
CTPS1: CTP synthase (NH3) | ATP + Ammonium + UTP → ADP + CTP + 2 H+ + phosphate | cytosol | 6.3.4.2 | g.26890.CDS.889 [g93] | -